One subsystem of C_acetobutylicum (DriesClose/Validation-PaRMMoSaHN), a genome-scale metabolic model of an organism or community that the file does not name: 16 reactions and 5 genes.

1. Adenosine aminohydrolase, EC 3.5.4.4
   H2O + H+ + Adenosine => NH3 + Inosine  (cytosol)
   Genes: BCPNCO_15355

2. inosine:phosphate alpha-D-ribosyltransferase, EC 2.4.2.1
   Phosphate + Inosine <=> Ribose 1-phosphate + HYXN  (cytosol)
   Genes: BCPNCO_10610

3. Deoxyinosine:orthophosphate ribosyltransferase, EC 2.4.2.2, 2.4.2.4
   Phosphate + Deoxyinosine <=> HYXN + deoxyribose-1-phosphate  (cytosol)
   Genes: BCPNCO_08025 or BCPNCO_10610

4. Deoxyguanosine:orthophosphate ribosyltransferase, EC 2.4.2.2, 2.4.2.4
   Phosphate + Deoxyguanosine <=> Guanine + deoxyribose-1-phosphate  (cytosol)
   Genes: BCPNCO_08025 or BCPNCO_10610

5. guanosine:phosphate alpha-D-ribosyltransferase, EC 2.4.2.1
   Phosphate + Guanosine <=> Ribose 1-phosphate + Guanine  (cytosol)
   Genes: BCPNCO_10610

6. D-Ribose 1,5-phosphomutase, EC 5.4.2.7, 2.7.5.6
   Ribose 1-phosphate <=> ribose-5-phosphate  (cytosol)
   Genes: BCPNCO_10615 or BCPNCO_11940

7. Adenosine:phosphate alpha-D-ribosyltransferase, EC 2.4.2.1
   Phosphate + Adenosine <=> Adenine + Ribose 1-phosphate  (cytosol)
   Genes: BCPNCO_10610

8. Deoxyadenosine:orthophosphate ribosyltransferase, EC 2.4.2.1
   Phosphate + Deoxyadenosine <=> Adenine + deoxyribose-1-phosphate  (cytosol)
   Genes: BCPNCO_10610

9. deoxyuridine:orthophosphate 2-deoxy-D-ribosyltransferase, EC 2.4.2.2, 2.4.2.4
   Phosphate + Deoxyuridine <=> Uracil + deoxyribose-1-phosphate  (cytosol)
   Genes: BCPNCO_08025 or BCPNCO_10610

10. 2-Deoxy-D-ribose 1-phosphate 1,5-phosphomutase, EC 5.4.2.7, 2.7.5.6
   deoxyribose-1-phosphate <=> deoxyribose-5-phosphate  (cytosol)
   Genes: BCPNCO_10615

11. purine-nucleoside:phosphate ribosyltransferase, EC 2.4.2.1
   Phosphate + Nebularine <=> Ribose 1-phosphate + Purine  (cytosol)
   Genes: BCPNCO_10610

12. D-Ribose 1,5-phosphomutase, EC 5.4.2.7, 2.7.5.6
   Ribose 1-phosphate <=> alpha-D-Ribose 5-phosphate  (cytosol)
   Genes: BCPNCO_10615 or BCPNCO_11940

13. N-Ribosylnicotinamide:orthophosphate ribosyltransferase, EC 2.4.2.1
   Phosphate + N-Ribosylnicotinamide => H+ + Nicotinamide + Ribose 1-phosphate  (cytosol)
   Genes: BCPNCO_10610

14. Nicotinate D-ribonucleoside:orthophosphate ribosyltransferase, EC 2.4.2.1
   Phosphate + Nicotinate D-ribonucleoside => H+ + Ribose 1-phosphate + Niacin  (cytosol)
   Genes: BCPNCO_10610

15. Xanthosine:orthophosphate ribosyltransferase, EC 2.4.2.1
   Phosphate + Xanthosine => Ribose 1-phosphate + XAN  (cytosol)
   Genes: BCPNCO_10610

16. Deoxyadenosine aminohydrolase, EC 3.5.4.4
   H2O + H+ + Deoxyadenosine => NH3 + Deoxyinosine  (cytosol)
   Genes: BCPNCO_15355

Subsystem: purine ribonucleosides degradation